GFM_MEintmetabat283_SEED_model (celawson87/reverseEcology): Carotenoid biosynthesis
Organism: an organism or community that the file does not name
3 reactions and 1 gene.
The model file names no subsystems; reactions are grouped by the subsystem or pathway that their identifiers have in BiGG, VMH, KEGG or MetaCyc, so a group may be only a fragment of its pathway.

1. Geranylgeranyl-diphosphate:geranylgeranyl-diphosphate (rxn01489_c0), EC 2.5.1.32
   2 Geranylgeranyl diphosphate => PPi + Prephytoene diphosphate  (cytosol_0)
   Genes: kb|g.236091.CDS.74

2. prephytoene diphosphate:geranylgeranyl-diphosphate (rxn05031_c0), EC 2.5.1.32
   Prephytoene diphosphate => Phytoene + PPi  (cytosol_0)
   Genes: kb|g.236091.CDS.74

3. prephytoene diphosphate:geranylgeranyl-diphosphate (rxn02945_c0), EC 2.5.1.32
   Prephytoene diphosphate => 15-cis-Phytoene + PPi  (cytosol_0)
   Genes: kb|g.236091.CDS.74